One subsystem of Gluconobacter oxydans 621H (ModelSEED/ProjectNotebooks), a genome-scale metabolic model of Gluconobacter oxydans 621H: 3 reactions and 3 genes.
The model file names no subsystems; reactions are grouped by the subsystem or pathway that their identifiers have in BiGG, VMH, KEGG or MetaCyc, so a group may be only a fragment of its pathway.

1. Geranylgeranyl-diphosphate:geranylgeranyl-diphosphate, EC 2.5.1.32, 2.5.1.99
   2 Geranylgeranyl diphosphate → Prephytoene diphosphate + PPi  (cytosol)
   Genes: peg_2189 or peg_2190 or peg_2193

2. prephytoene diphosphate:geranylgeranyl-diphosphate, EC 2.5.1.32
   Prephytoene diphosphate → PPi + 15-cis-Phytoene  (cytosol)
   Genes: peg_2189 or peg_2190 or peg_2193

3. prephytoene diphosphate:geranylgeranyl-diphosphate, EC 2.5.1.32
   Prephytoene diphosphate → Phytoene + PPi  (cytosol)
   Genes: peg_2189 or peg_2190 or peg_2193

Subsystem: Carotenoid biosynthesis